A KEGG organism pathway
Organism: Bifidobacterium longum subsp. longum F8 (Prokaryotes > Bacteria > Actinomycetota > Bifidobacterium)
Derived from the reference map by orthology, which does not show that the pathway is active here.

[Interactions and regulation (reference wiring, genes placed by orthology)]
  Orthophosphate is linked to BIL_03610 [senX3] (relation type not given).
  BIL_03610 [senX3] activates BIL_15830 [regX3] by phosphorylation.
  BIL_15830 [regX3] induces expression of BIL_15820 [pstS] and BIL_03610 [senX3].
  BIL_01330 [mtrB] activates BIL_01340 [mtrA] by phosphorylation.
  BIL_01340 [mtrA] induces expression of BIL_19540 [dnaA].
  BIL_17510 [glnD] activates BIL_17520 [glnB].

[Genes]
  BIL_03610: Histidine kinase-, DNA gyrase B-, and HSP90-like ATPase. [K07768; EC 2.7.13.3]
  BIL_15840: His Kinase
  BIL_15830: Response regulators consisting of a CheY-like receiver domain and a winged-helix DNA-binding domain [K07776]
  BIL_15820: phosphate ABC transporter substrate-binding protein, PhoT family (TC 3.A.1.7.1) [K02040]
  BIL_18690: Trypsin-like serine proteases, typically periplasmic, contain C-terminal PDZ domain [K08372; EC 3.4.21.-]
  BIL_01330: Signal transduction histidine kinase [K07654; EC 2.7.13.3]
  BIL_01340: Response regulators consisting of a CheY-like receiver domain and a winged-helix DNA-binding domain [K07670]
  BIL_19540: chromosomal replication initiator protein DnaA [K02313]
  BIL_19250: Major Facilitator Superfamily. [K08177]
  BIL_18130: Flp pilus assembly protein, ATPase CpaF [K02283; EC 7.4.2.8]
  BIL_18120: hypothetical protein [K12510]
  BIL_18110: Bacterial type II secretion system protein F domain. [K12511]
  BIL_17510: UTP:GlnB (protein PII) uridylyltransferase [K00990; EC 2.7.7.59]
  BIL_17520: nitrogen regulatory protein P-II [K04751]
  BIL_06630: L-glutamine synthetase [K01915; EC 6.3.1.2]
  BIL_14540: cAMP-binding proteins-catabolite gene activator and regulatory subunit of cAMP-dependent protein kinases [K10914]
  BIL_03500: Protein-tyrosine-phosphatase [K25307; EC 3.1.3.48]
  BIL_15030: Protein-tyrosine-phosphatase [K25307; EC 3.1.3.48]

Name of this pathway: Two-component system - Bifidobacterium longum subsp. longum F8
KEGG pathway blg02020
Class: Environmental Information Processing > Signal transduction
